A KEGG organism pathway
Organism: Wolbachia endosymbiont of Diaphorina citri (Prokaryotes > Bacteria > Alphaproteobacteria > Wolbachia)
Derived from the reference map by orthology, which does not show that the pathway is active here.
Only part of this genome's gene assignments is listed here.

Reaction sequence 1 (genes listed for only part of it):
1) D-Glyceraldehyde 3-phosphate + Pyruvate <=> 1-Deoxy-D-xylulose 5-phosphate. Reaction R05636.
2) 1-Deoxy-D-xylulose 5-phosphate => 2-C-Methyl-D-erythritol 4-phosphate. Reaction R05688.
3) 2-C-Methyl-D-erythritol 4-phosphate => 4-(Cytidine 5'-diphospho)-2-C-methyl-D-erythritol. 2-C-Methyl-D-erythritol 4-phosphate + CTP <=> 4-(Cytidine 5'-diphospho)-2-C-methyl-D-erythritol + Diphosphate (R05633, EC 2.7.7.60). Catalysed by 2-C-methyl-D-erythritol 4-phosphate cytidylyltransferase / 2-C-methyl-D-erythritol 2,4-cyclodiphosphate synthase: ispD (FK497_02730).
4) 4-(Cytidine 5'-diphospho)-2-C-methyl-D-erythritol => 2-Phospho-4-(cytidine 5'-diphospho)-2-C-methyl-D-erythritol. Reaction R05634.
5) 2-Phospho-4-(cytidine 5'-diphospho)-2-C-methyl-D-erythritol => 2-C-Methyl-D-erythritol 2,4-cyclodiphosphate. 2-Phospho-4-(cytidine 5'-diphospho)-2-C-methyl-D-erythritol <=> 2-C-Methyl-D-erythritol 2,4-cyclodiphosphate + CMP (R05637, EC 4.6.1.12). Catalysed by 2-C-methyl-D-erythritol 4-phosphate cytidylyltransferase / 2-C-methyl-D-erythritol 2,4-cyclodiphosphate synthase: ispD.
6) 2-C-Methyl-D-erythritol 2,4-cyclodiphosphate => 1-Hydroxy-2-methyl-2-butenyl 4-diphosphate. 2-C-Methyl-D-erythritol 2,4-cyclodiphosphate + 2 Reduced ferredoxin <=> 1-Hydroxy-2-methyl-2-butenyl 4-diphosphate + H2O + 2 Oxidized ferredoxin (R08689, EC 1.17.7.1). Catalysed by (E)-4-hydroxy-3-methylbut-2-enyl-diphosphate synthase: ispG (FK497_00550). Alternatively: 1-Hydroxy-2-methyl-2-butenyl 4-diphosphate + H2O + Oxidized flavodoxin <=> 2-C-Methyl-D-erythritol 2,4-cyclodiphosphate + Reduced flavodoxin (R10859, EC 1.17.7.3). Catalysed by (E)-4-hydroxy-3-methylbut-2-enyl-diphosphate synthase: ispG.
7) 1-Hydroxy-2-methyl-2-butenyl 4-diphosphate => Isopentenyl diphosphate. 1-Hydroxy-2-methyl-2-butenyl 4-diphosphate + 2 Reduced ferredoxin + 2 H+ <=> Isopentenyl diphosphate + 2 Oxidized ferredoxin + H2O (R05884, EC 1.17.7.4). Catalysed by 4-hydroxy-3-methylbut-2-en-1-yl diphosphate reductase: ispH (FK497_02860).
8) Isopentenyl diphosphate <=> Dimethylallyl diphosphate. Reaction R01123.

Further reactions:
- 1-Hydroxy-2-methyl-2-butenyl 4-diphosphate => Dimethylallyl diphosphate. Dimethylallyl diphosphate + 2 Oxidized ferredoxin + H2O <=> 1-Hydroxy-2-methyl-2-butenyl 4-diphosphate + 2 Reduced ferredoxin + 2 H+ (R08210, EC 1.17.7.4). Catalysed by 4-hydroxy-3-methylbut-2-en-1-yl diphosphate reductase: ispH.
- trans,trans-Farnesyl diphosphate => di-trans,poly-cis-Undecaprenyl diphosphate. trans,trans-Farnesyl diphosphate + 8 Isopentenyl diphosphate <=> di-trans,poly-cis-Undecaprenyl diphosphate + 8 Diphosphate (R06447, EC 2.5.1.31). Catalysed by undecaprenyl diphosphate synthase: uppS (FK497_06320).

This pathway is Terpenoid backbone biosynthesis - Wolbachia endosymbiont of Diaphorina citri.
KEGG pathway wenc00900
Class: Metabolism > Metabolism of terpenoids and polyketides
